One subsystem of new_model_v3 (LewisLabUCSD/celegans_reconciliation), a genome-scale metabolic model of an organism or community that the file does not name: 3 reactions and 4 genes.

- Coenzyme A + ATP + fatty acid => Diphosphate + AMP + 2,3,4-saturated fatty acyl CoA in the mitochondrion. 2,3,4-saturated fatty acyl-CoA synthetase (EC 6.2.1.3), encoded by F28D1.9. proteins: F28D1.9
- H2O + 2,3,4-saturated fatty acyl CoA => Coenzyme A + fatty acid in the cytosol. THIOESTER_RXN_c (EC 3.1.2.2), encoded by (W03D8.8) or (K05B2.4) or (T05E7.1). proteins: W03D8.8, K05B2.4, T05E7.1
- ATP + Coenzyme A + fatty acid => AMP + Diphosphate + 2,3,4-saturated fatty acyl CoA in the cytosol. 2,3,4-saturated fatty acyl-CoA synthetase (EC 6.2.1.3), encoded by F28D1.9. proteins: F28D1.9

Genes: W03D8.8, K05B2.4, T05E7.1, F28D1.9

Subsystem: acyl-CoA hydrolysis